Cardiolipin Biosynthesis CL(i-13:0/i-13:0/i-14:0/i-22:0) (SMP0057366, PW058287)

Organism: Homo sapiens
Category: Disease

Summary:
Cardiolipin (CL) is an important component of the inner mitochondrial membrane where it constitutes about 20% of the total lipid composition. It is essential for the optimal function of numerous enzymes that are involved in mitochondrial energy metabolism. (Wikipedia) Cardiolipin biosynthesis occurs mainly in the mitochondria, but there also exists an alternative synthesis route for CDP-diacylglycerol that takes place in the endoplasmic reticulum. This second route may supplement this pathway. All membrane-localized enzymes are coloured dark green in the image. First, dihydroxyacetone phosphate (or glycerone phosphate) from glycolysis is used by the cytosolic enzyme glycerol-3-phosphate dehydrogenase [NAD(+)] to synthesize sn-glycerol 3-phosphate. Second, the mitochondrial outer membrane enzyme glycerol-3-phosphate acyltransferase esterifies an acyl-group to the sn-1 position of sn-glycerol 3-phosphate to form 1-acyl-sn-glycerol 3-phosphate (lysophosphatidic acid or LPA). Third, the enzyme 1-acyl-sn-glycerol-3-phosphate acyltransferase converts LPA into phosphatidic acid (PA or 1,2-diacyl-sn-glycerol 3-phosphate) by esterifying an acyl-group to the sn-2 position of the glycerol backbone. PA is then transferred to the inner mitochondrial membrane to continue cardiolipin synthesis. Fourth, magnesium-dependent phosphatidate cytidylyltransferase catalyzes the conversion of PA into CDP-diacylglycerol. Fifth, CDP-diacylglycerol--glycerol-3-phosphate 3-phosphatidyltransferase synthesizes phosphatidylglycerophosphate (PGP). Sixth, phosphatidylglycerophosphatase and protein-tyrosine phosphatase dephosphorylates PGP to form phosphatidylglycerol (PG). Last, cardiolipin synthase catalyzes the synthesis of cardiolipin by transferring a phosphatidyl group from a second CDP-diacylglycerol to PG. It requires a divalent metal cation cofactor. Newly synthesized cardiolipins undergo remodeling, a process carried out by the enzyme tafazzin. A mutated tafazzin gene disrupts this post-synthetic remodeling and causes Barth syndrome (BTHS), an X-linked human disease (PMID: 16973164). BTHS patients seem to lack acyl specificity and consequently, many potential cardiolipin species can exist (PMID: 16226238).

Proteins:
Phosphatidate cytidylyltransferase 2 (CDS2, O95674); Cardiolipin synthase (CRLS1, Q9UJA2); CDP-diacylglycerol--glycerol-3-phosphate 3-phosphatidyltransferase, mitochondrial (PGS1, Q32NB8); Glycerol-3-phosphate acyltransferase 1, mitochondrial (GPAM, Q9HCL2); Glycerol-3-phosphate dehydrogenase [NAD(+)], cytoplasmic (GPD1, P21695); Phosphatidylglycerophosphatase and protein-tyrosine phosphatase 1 (PTPMT1, Q8WUK0); 1-acyl-sn-glycerol-3-phosphate acyltransferase epsilon (AGPAT5, Q9NUQ2)

Metabolites:
CDP-DG(i-13:0/i-13:0); CDP-DG(i-14:0/i-22:0); CL(i-13:0/i-13:0/i-14:0/i-22:0); Coenzyme A; Cytidine monophosphate; Cytidine triphosphate; Dihydroxyacetone phosphate; Glycerol 3-phosphate; Hydrogen Ion; Isotridecanoyl-CoA; LPA(i-13:0/0:0); NAD; NADH; PA(i-13:0/i-13:0); PG(i-13:0/i-13:0); PGP(i-13:0/i-13:0); Phosphate; Pyrophosphate; Water

Reactions:
1. NADH + Dihydroxyacetone phosphate + Hydrogen Ion => NAD + Glycerol 3-phosphate; enzyme: Glycerol-3-phosphate dehydrogenase [NAD(+)], cytoplasmic (GPD1)
2. Isotridecanoyl-CoA + Glycerol 3-phosphate => Coenzyme A + LPA(i-13:0/0:0); enzyme: Glycerol-3-phosphate acyltransferase 1, mitochondrial (GPAM)
3. LPA(i-13:0/0:0) + Isotridecanoyl-CoA => Coenzyme A + PA(i-13:0/i-13:0); enzyme: 1-acyl-sn-glycerol-3-phosphate acyltransferase epsilon (AGPAT5)
4. Cytidine triphosphate + PA(i-13:0/i-13:0) => CDP-DG(i-13:0/i-13:0) + Pyrophosphate; enzyme: Phosphatidate cytidylyltransferase 2 (CDS2); EC 2.7.7.41
5. CDP-DG(i-13:0/i-13:0) + Glycerol 3-phosphate => Cytidine monophosphate + PGP(i-13:0/i-13:0); enzyme: CDP-diacylglycerol--glycerol-3-phosphate 3-phosphatidyltransferase, mitochondrial (PGS1); EC 2.7.8.5
6. Water + PGP(i-13:0/i-13:0) => Phosphate + PG(i-13:0/i-13:0); enzyme: Phosphatidylglycerophosphatase and protein-tyrosine phosphatase 1 (PTPMT1)
7. CDP-DG(i-14:0/i-22:0) + PG(i-13:0/i-13:0) => Cytidine monophosphate + CL(i-13:0/i-13:0/i-14:0/i-22:0); enzyme: Cardiolipin synthase (CRLS1)

Linked pathways:
Glycolysis via Dihydroxyacetone phosphate

References:
PMID 16678169, PMID 21173190, PMID 22409430, PMID 18238778, PMID 16460752, PMID 24549054, PMID 7772607, PMID 14702039, PMID 17974005